Fatty acid biosynthesis in Neisseria meningitidis serogroup C (strain 8013)
Subsystem of Path2Models BMID000000142762, a genome-scale metabolic model of Neisseria meningitidis serogroup C (strain 8013). It holds 43 reactions and 13 genes.
The model assigns no subsystems; reactions are grouped by the KEGG pathway of their KEGG reaction, so a group may be only a fragment of its pathway. Arrows are two-way because the pipeline did not curate directions.

- H(+) + NADH(2-) + (2E)-Octadecenoyl-[acp] <=> Octadecanoyl-[acyl-carrier protein] + NAD(+) in the intracellular. R07765 (EC 1.3.1.93), encoded by NMV_0372. KEGG R07765.
- H(+) + NADH(2-) + trans-Hexadec-2-enoyl-[acp] <=> NAD(+) + palmitoyl-[acyl-carrier protein] in the intracellular. Hexadecanoyl-[acyl-carrier protein]:malonyl-CoA C-acyltransferase(decarboxylating, oxoacyl- and enoyl-reducing) (EC 1.3.1.9, 2.3.1.86), encoded by NMV_0372. KEGG R04969.
- CO(2) + 3-Oxostearoyl-[acp] + holo-[acyl-carrier protein] <=> carboxyacetyl-[acyl-carrier protein] + palmitoyl-[acyl-carrier protein] in the intracellular. R07762 (EC 2.3.1.179, 2.3.1.199, 2.3.1.41), encoded by NMV_0242 or NMV_0669. KEGG R07762.
- H(+) + trans-Hexadec-2-enoyl-[acp] + NADPH <=> NADP(+) + palmitoyl-[acyl-carrier protein] in the intracellular. Hexadecanoyl-[acyl-carrier protein:malonyl-CoA C-acyltransferase(decarboxylating, oxoacyl- and enoyl-reducing and thioester-hydrolysing) (EC 1.3.1.10, 2.3.1.85), encoded by NMV_0372. KEGG R04970.
- H(+) + 3-Oxostearoyl-[acp] + NADPH <=> 3-Hydroxyoctadecanoyl-[acp] + NADP(+) in the intracellular. R07763 (EC 1.1.1.100), encoded by NMV_2109. KEGG R07763.
- H2O + (2E)-Octadecenoyl-[acp] <=> 3-Hydroxyoctadecanoyl-[acp] in the intracellular. R07764 (EC 4.2.1.134), encoded by NMV_0196. KEGG R07764.
- H(+) + 3-oxopalmitoyl-[acyl-carrier protein] + NADPH <=> (3R)-3-Hydroxypalmitoyl-[acyl-carrier protein] + NADP(+) in the intracellular. (3R)-3-Hydroxypalmitoyl-[acyl-carrier-protein]:NADP+ oxidoreductase (EC 1.1.1.100, 2.3.1.85, 2.3.1.86), encoded by NMV_2109. KEGG R04543.
- H2O + trans-Hexadec-2-enoyl-[acp] <=> (3R)-3-Hydroxypalmitoyl-[acyl-carrier protein] in the intracellular. (3R)-3-Hydroxypalmitoyl-[acyl-carrier-protein] hydro-lyase (EC 2.3.1.85, 2.3.1.86, 4.2.1.59, 4.2.1.61), encoded by NMV_0196. KEGG R04544.
- H(+) + 3-Oxotetradecanoyl-[acp] + NADPH <=> (3R)-3-Hydroxytetradecanoyl-[acyl-carrier protein] + NADP(+) in the intracellular. (3R)-3-Hydroxytetradecanoyl-[acyl-carrier-protein]:NADP+ oxidoreductase (EC 1.1.1.100, 2.3.1.85, 2.3.1.86), encoded by NMV_2109. KEGG R04566.
- H2O + trans-Tetradec-2-enoyl-[acp] <=> (3R)-3-Hydroxytetradecanoyl-[acyl-carrier protein] in the intracellular. (3R)-3-Hydroxypalmitoyl-[acyl-carrier-protein] hydro-lyase (EC 2.3.1.85, 2.3.1.86, 4.2.1.59, 4.2.1.61), encoded by NMV_0196. KEGG R04568.
- H(+) + 3-Oxododecanoyl-[acp] + NADPH <=> (R)-3-Hydroxydodecanoyl-[acp] + NADP(+) in the intracellular. (3R)-3-Hydroxydodecanoyl-[acyl-carrier-protein]:NADP+ oxidoreductase (EC 1.1.1.100, 2.3.1.85, 2.3.1.86), encoded by NMV_2109. KEGG R04964.
- H2O + trans-Dodec-2-enoyl-[acp] <=> (R)-3-Hydroxydodecanoyl-[acp] in the intracellular. (3R)-3-Hydroxybutanoyl-[acyl-carrier-protein] hydro-lyase (EC 2.3.1.85, 2.3.1.86, 4.2.1.58, 4.2.1.59, 4.2.1.60, 4.2.1.61), encoded by NMV_0196. KEGG R04965.
- H(+) + 3-Oxodecanoyl-[acp] + NADPH <=> (3R)-3-Hydroxydecanoyl-[acyl-carrier protein] + NADP(+) in the intracellular. (3R)-3-Hydroxydecanoyl-[acyl-carrier-protein]:NADP+ oxidoreductase (EC 1.1.1.100, 2.3.1.85, 2.3.1.86), encoded by NMV_2109. KEGG R04534.
- H2O + trans-Dec-2-enoyl-[acp] <=> (3R)-3-Hydroxydecanoyl-[acyl-carrier protein] in the intracellular. (3R)-3-Hydroxybutanoyl-[acyl-carrier-protein] hydro-lyase (EC 2.3.1.85, 2.3.1.86, 4.2.1.58, 4.2.1.59, 4.2.1.60, 4.2.1.61), encoded by NMV_0196. KEGG R04535.
- H(+) + 3-Oxooctanoyl-[acp] + NADPH <=> (3R)-3-Hydroxyoctanoyl-[acyl-carrier protein] + NADP(+) in the intracellular. (3R)-3-Hydroxyoctanoyl-[acyl-carrier-protein]:NADP+ oxidoreductase (EC 1.1.1.100, 2.3.1.85, 2.3.1.86), encoded by NMV_2109. KEGG R04536.
- H2O + trans-Oct-2-enoyl-[acp] <=> (3R)-3-Hydroxyoctanoyl-[acyl-carrier protein] in the intracellular. (3R)-3-Hydroxybutanoyl-[acyl-carrier-protein] hydro-lyase (EC 2.3.1.85, 2.3.1.86, 4.2.1.58, 4.2.1.59, 4.2.1.61), encoded by NMV_0196. KEGG R04537.
- H(+) + 3-Oxohexanoyl-[acp] + NADPH <=> (R)-3-Hydroxyhexanoyl-[acp] + NADP(+) in the intracellular. (3R)-3-Hydroxyhexanoyl-[acyl-carrier-protein]:NADP+ oxidoreductase (EC 1.1.1.100, 2.3.1.85, 2.3.1.86), encoded by NMV_2109. KEGG R04953.
- H2O + trans-Hex-2-enoyl-[acp] <=> (R)-3-Hydroxyhexanoyl-[acp] in the intracellular. (3R)-3-Hydroxybutanoyl-[acyl-carrier-protein] hydro-lyase (EC 2.3.1.85, 2.3.1.86, 4.2.1.58, 4.2.1.59), encoded by NMV_0196. KEGG R04954.
- H(+) + acetoacetyl-[acyl-carrier protein] + NADPH <=> NADP(+) + (3R)-3-Hydroxybutanoyl-[acyl-carrier protein] in the intracellular. (3R)-3-Hydroxybutanoyl-[acyl-carrier protein]:NADP+ oxidoreductase (EC 1.1.1.100, 2.3.1.85, 2.3.1.86), encoded by NMV_2109. KEGG R04533.
- H2O + But-2-enoyl-[acyl-carrier protein] <=> (3R)-3-Hydroxybutanoyl-[acyl-carrier protein] in the intracellular. (3R)-3-Hydroxybutanoyl-[acyl-carrier-protein] hydro-lyase (EC 4.2.1.58, 4.2.1.59), encoded by NMV_0196. KEGG R04428.
- H(+) + trans-Tetradec-2-enoyl-[acp] + NADPH <=> NADP(+) + myristoyl-[acyl-carrier protein] in the intracellular. Tetradecanoyl-[acyl-carrier protein]:malonyl-CoA C-acyltransferase(decarboxylating, oxoacyl- and enoyl-reducing and thioester-hydrolysing) (EC 1.3.1.10, 2.3.1.85), encoded by NMV_0372. KEGG R04967.
- CO(2) + 3-oxopalmitoyl-[acyl-carrier protein] + holo-[acyl-carrier protein] <=> carboxyacetyl-[acyl-carrier protein] + myristoyl-[acyl-carrier protein] in the intracellular. Tetradecanoyl-[acyl-carrier protein]:malonyl-[acyl-carrier-protein] C-acyltransferase (decarboxylating) (EC 2.3.1.179, 2.3.1.180, 2.3.1.41, 2.3.1.85, 2.3.1.86), encoded by NMV_0242 or NMV_0669. KEGG R04968.
- acetyl-[acyl-carrier protein] + carboxyacetyl-[acyl-carrier protein] <=> acetoacetyl-[acyl-carrier protein] + CO(2) + holo-[acyl-carrier protein] in the intracellular. Acyl-[acyl-carrier-protein]:malonyl-[acyl-carrier-protein] C-acyltransferase (decarboxylating) (EC 2.3.1.179, 2.3.1.180, 2.3.1.41, 2.3.1.85, 2.3.1.86), encoded by NMV_2104 or NMV_0242 or NMV_0669. KEGG R04355.
- CoA + acetyl-[acyl-carrier protein] <=> acetyl-CoA(4-) + holo-[acyl-carrier protein] in the intracellular. acetyl-CoA:[acyl-carrier-protein] S-acetyltransferase (EC 2.3.1.179, 2.3.1.180, 2.3.1.38, 2.3.1.41, 2.3.1.85, 2.3.1.86), encoded by NMV_2104. KEGG R01624.
- CO(2) + 3-Oxotetradecanoyl-[acp] + holo-[acyl-carrier protein] <=> carboxyacetyl-[acyl-carrier protein] + a dodecanoyl-[acp] in the intracellular. dodecanoyl-[acyl-carrier-protein]:malonyl-[acyl-carrier-protein] C-acyltransferase (decarboxylating) (EC 2.3.1.179, 2.3.1.180, 2.3.1.41, 2.3.1.85, 2.3.1.86), encoded by NMV_0242 or NMV_0669. KEGG R04726.
- H(+) + NADH(2-) + trans-Dodec-2-enoyl-[acp] <=> a dodecanoyl-[acp] + NAD(+) in the intracellular. Dodecanoyl-[acyl-carrier protein]:malonyl-CoA C-acyltransferase(decarboxylating, oxoacyl- and enoyl-reducing) (EC 1.3.1.9, 2.3.1.86), encoded by NMV_0372. KEGG R04724.
- H(+) + trans-Dodec-2-enoyl-[acp] + NADPH <=> NADP(+) + a dodecanoyl-[acp] in the intracellular. Dodecanoyl-[acyl-carrier protein]: malonyl-CoA C-acyltransferase(decarboxylating, oxoacyl- and enoyl-reducing and thioester-hydrolysing) (EC 1.3.1.10, 2.3.1.85), encoded by NMV_0372. KEGG R04725.
- H(+) + trans-Dec-2-enoyl-[acp] + NADPH <=> decanoyl-[acyl-carrier protein] + NADP(+) in the intracellular. Decanoyl-[acyl-carrier protein]:malonyl-CoA C-acyltransferase(decarboxylating, oxoacyl- and enoyl-reducing and thioester-hydrolysing) (EC 1.3.1.10, 2.3.1.85), encoded by NMV_0372. KEGG R04962.
- CO(2) + 3-Oxododecanoyl-[acp] + holo-[acyl-carrier protein] <=> decanoyl-[acyl-carrier protein] + carboxyacetyl-[acyl-carrier protein] in the intracellular. Decanoyl-[acyl-carrier protein]:malonyl-[acyl-carrier-protein] C-acyltransferase (decarboxylating) (EC 2.3.1.179, 2.3.1.180, 2.3.1.41, 2.3.1.85, 2.3.1.86), encoded by NMV_0242 or NMV_0669. KEGG R04963.
- H(+) + NADH(2-) + trans-Dec-2-enoyl-[acp] <=> decanoyl-[acyl-carrier protein] + NAD(+) in the intracellular. Decanoyl-[acyl-carrier protein]:malonyl-CoA C-acyltransferase(decarboxylating, oxoacyl- and enoyl-reducing) (EC 1.3.1.9, 2.3.1.86), encoded by NMV_0372. KEGG R04961.
- H(+) + NADH(2-) + trans-Tetradec-2-enoyl-[acp] <=> myristoyl-[acyl-carrier protein] + NAD(+) in the intracellular. Tetradecanoyl-[acyl-carrier protein]:malonyl-CoA C-acyltransferase(decarboxylating, oxoacyl- and enoyl-reducing) (EC 1.3.1.9, 2.3.1.86), encoded by NMV_0372. KEGG R04966.
- H(+) + NADH(2-) + trans-Oct-2-enoyl-[acp] <=> NAD(+) + octanoyl-[acyl-carrier protein] in the intracellular. Octanoyl-[acyl-carrier protein]:malonyl-CoA C-acyltransferase(decarboxylating, oxoacyl- and enoyl-reducing) (EC 1.3.1.9, 2.3.1.86), encoded by NMV_0372. KEGG R04958.
- H(+) + NADH(2-) + trans-Hex-2-enoyl-[acp] <=> Hexanoyl-[acp] + NAD(+) in the intracellular. Hexanoyl-[acyl-carrier protein]:malonyl-CoA C-acyltransferase(decarboxylating, oxoacyl- and enoyl-reducing) (EC 1.3.1.9, 2.3.1.86), encoded by NMV_0372. KEGG R04955.
- CO(2) + 3-Oxooctanoyl-[acp] + holo-[acyl-carrier protein] <=> carboxyacetyl-[acyl-carrier protein] + Hexanoyl-[acp] in the intracellular. hexanoyl-[acyl-carrier protein]:malonyl-[acyl-carrier-protein] C-acyltransferase (decarboxylating) (EC 2.3.1.179, 2.3.1.180, 2.3.1.41, 2.3.1.85, 2.3.1.86), encoded by NMV_0242 or NMV_0669. KEGG R04957.
- H(+) + trans-Hex-2-enoyl-[acp] + NADPH <=> Hexanoyl-[acp] + NADP(+) in the intracellular. Hexanoyl-[acyl-carrier protein]:oxoacyl- and enoyl-reducing and thioester-hydrolysing) (EC 1.3.1.10, 2.3.1.85), encoded by NMV_0372. KEGG R04956.
- H(+) + trans-Oct-2-enoyl-[acp] + NADPH <=> NADP(+) + octanoyl-[acyl-carrier protein] in the intracellular. Octanoyl-[acyl-carrier protein]:malonyl-CoA C-acyltransferase(decarboxylating, oxoacyl- and enoyl-reducing and thioester-hydrolysing) (EC 1.3.1.10, 2.3.1.85), encoded by NMV_0372. KEGG R04959.
- H(+) + But-2-enoyl-[acyl-carrier protein] + NADPH <=> Butyryl-[acp] + NADP(+) in the intracellular. Butyryl-[acyl-carrier protein]:malonyl-CoA C-acyltransferase(decarboxylating, oxoacyl- and enoyl-reducing and thioester-hydrolysing) (EC 1.3.1.10), encoded by NMV_0372. KEGG R04430.
- CO(2) + 3-Oxohexanoyl-[acp] + holo-[acyl-carrier protein] <=> carboxyacetyl-[acyl-carrier protein] + Butyryl-[acp] in the intracellular. butyryl-[acyl-carrier protein]:malonyl-[acyl-carrier-protein] C-acyltransferase (decarboxylating) (EC 2.3.1.179, 2.3.1.180, 2.3.1.41, 2.3.1.85, 2.3.1.86), encoded by NMV_0242 or NMV_0669. KEGG R04952.
- H(+) + NADH(2-) + But-2-enoyl-[acyl-carrier protein] <=> Butyryl-[acp] + NAD(+) in the intracellular. Butyryl-[acyl-carrier protein]:malonyl-CoA C-acyltransferase(decarboxylating, oxoacyl- and enoyl-reducing) (EC 1.3.1.9, 2.3.1.86), encoded by NMV_0372. KEGG R04429.
- CO(2) + 3-Oxodecanoyl-[acp] + holo-[acyl-carrier protein] <=> carboxyacetyl-[acyl-carrier protein] + octanoyl-[acyl-carrier protein] in the intracellular. Octanoyl-[acyl-carrier protein]:malonyl-[acyl-carrier-protein] C-acyltransferase (decarboxylating) (EC 2.3.1.179, 2.3.1.180, 2.3.1.41, 2.3.1.85, 2.3.1.86), encoded by NMV_0242 or NMV_0669. KEGG R04960.
- CoA + carboxyacetyl-[acyl-carrier protein] <=> malonyl-CoA(5-) + holo-[acyl-carrier protein] in the intracellular. Malonyl-CoA:[acyl-carrier-protein] S-malonyltransferase (EC 2.3.1.0, 2.3.1.39, 2.3.1.85, 2.3.1.86), encoded by NMV_2106. KEGG R01626.
- H(+) + malonyl-CoA(5-) + ADP + phosphate <=> acetyl-CoA(4-) + ATP + bicarbonate in the intracellular. Acetyl-CoA:carbon-dioxide ligase (ADP-forming) (EC 6.4.1.2), encoded by NMV_1250 or NMV_1720 or NMV_2050 or NMV_2051. KEGG R00742.
- diphosphate(3-) + AMP + palmitoyl-CoA <=> palmitate + CoA + ATP in the intracellular. Palmitate:CoA ligase (AMP-forming) (EC 6.2.1.12, 6.2.1.3), encoded by NMV_0845 or NMV_1122. KEGG R01280.